# ABC transporters - Methanobrevibacter sp. TLL-48-HuF1
KEGG pathway metv02010
Organism: Methanobrevibacter sp. TLL-48-HuF1 (Prokaryotes > Archaea > Methanobacteriota > Methanobrevibacter)
Projected from a reference pathway through KEGG orthologs, so not all of it need apply to this organism.
Class: Environmental Information Processing > Membrane transport

[Interactions and regulation (reference wiring, genes placed by orthology)]
  Orthophosphate is linked to the complex of pstB + pstA + pstC + K4897_03410 [pstS] (relation type not given).
  Lipopolysaccharide is linked to the complex of K4897_04695 [wzt]/K4897_08830 [wzt] + K4897_04700 [wzm]/K4897_08835 [wzm] (relation type not given).
  Alkanesulfonate is linked to the complex of K4897_01945 [ssuB] + K4897_01950 [ssuC] + K4897_08195 [ssuA] (relation type not given).
  Bacitracin is linked to the complex of K4897_03535 [bcrA] + K4897_03540 [bcrB]/K4897_03545 [bcrB] (relation type not given).
  Betaine/Choline/L-Proline is linked to the complex of K4897_06525 [opuA] + K4897_06520 [opuC] (relation type not given).
  Cobalt ion is linked to the complex of cbiQ + cbiM/K4897_08295 [cbiM]/K4897_08970 [cbiM] + K4897_03510 [cbiO]/K4897_08985 [cbiO] + K4897_03500 [cbiN]/K4897_08975 [cbiN] (relation type not given).
  Nickel is linked to the complex of cbiQ + cbiM/K4897_08295 [cbiM]/K4897_08970 [cbiM] + K4897_03510 [cbiO]/K4897_08985 [cbiO] (relation type not given).
  Biotin is linked to K4897_02665 [bioY] (relation type not given).
  Biotin is linked to the complex of K4897_07655 [ecfT] + K4897_02665 [bioY] (relation type not given).

[Genes]
  K4897_08195: ABC transporter substrate-binding protein [K15553]
  K4897_01950: ABC transporter permease [K15554]
  K4897_01945: ABC transporter ATP-binding protein [K15555; EC 7.6.2.14]
  K4897_06520: ABC transporter permease subunit [K05845]
  K4897_06525: ABC transporter ATP-binding protein [K05847; EC 7.6.2.9]
  K4897_03410: phosphate ABC transporter substrate-binding protein [K02040]
  pstC (K4897_03405): phosphate ABC transporter permease subunit PstC [K02037]
  pstA (K4897_03400): phosphate ABC transporter permease PstA [K02038]
  pstB (K4897_03395): phosphate ABC transporter ATP-binding protein PstB [K02036; EC 7.3.2.1]
  K4897_03500: PDGLE domain-containing protein [K02009]
  K4897_08975: energy-coupling factor ABC transporter substrate-binding protein [K02009]
  cbiM (K4897_03495): cobalt transporter CbiM [K02007]
  K4897_08295: energy-coupling factor ABC transporter permease [K02007]
  K4897_08970: energy-coupling factor ABC transporter permease [K02007]
  cbiQ (K4897_03505): cobalt ECF transporter T component CbiQ [K02008]
  cbiQ (K4897_08980): cobalt ECF transporter T component CbiQ [K02008]
  K4897_03510: ATP-binding cassette domain-containing protein [K02006]
  K4897_08985: ATP-binding cassette domain-containing protein [K02006]
  K4897_02665: biotin transporter BioY [K03523]
  K4897_07655: energy-coupling factor transporter transmembrane protein EcfT [K16785]
  K4897_04700: ABC transporter permease [K09690]
  K4897_08835: ABC transporter permease [K09690]
  K4897_04695: ABC transporter ATP-binding protein [K09691; EC 7.5.2.14]
  K4897_08830: ABC transporter ATP-binding protein [K09691; EC 7.5.2.14]
  K4897_03540: ABC transporter permease [K19310]
  K4897_03545: ABC transporter permease [K19310]
  K4897_03535: ABC transporter ATP-binding protein [K19309]
  K4897_07640: ABC transporter ATP-binding protein/permease [K14698; EC 7.-.-.-]
  K4897_07645: ABC transporter ATP-binding protein/permease [K14699; EC 7.-.-.-]
